One subsystem of Generic genome-scale metabolic model of Homo sapiens (WalhoutLab/eFPA), a genome-scale metabolic model of Homo sapiens: 59 reactions and 22 genes.

reaction | equation | compartment | EC | gene rule | PMID
HMR_7335 | CMP-N-acetylneuraminate + l2fn2m2masn -> CMP + H+ + keratan sulfate I biosynthesis, precursor 1 | Golgi apparatus | 2.4.99.6 | ST3GAL4 or ST3GAL3 | -
HMR_7336 | keratan sulfate I biosynthesis, precursor 1 + UDP-N-acetylglucosamine -> H+ + keratan sulfate I biosynthesis, precursor 2 + UDP | Golgi apparatus | - | B3GNT7 or B3GNT2 or B4GAT1 or QTGAL or B3GNT4 or B3GNT8 or B3GNT3 | -
HMR_7337 | keratan sulfate I biosynthesis, precursor 2 + UDP-galactose -> H+ + keratan sulfate I biosynthesis, precursor 3 + UDP | Golgi apparatus | - | B4GALT1 or B4GALT2 or B4GALT5 or B4GALT3 | -
HMR_7338 | keratan sulfate I biosynthesis, precursor 3 + UDP-N-acetylglucosamine -> H+ + keratan sulfate I biosynthesis, precursor 4 + UDP | Golgi apparatus | - | B3GNT7 or B3GNT2 or B4GAT1 or QTGAL or B3GNT4 or B3GNT8 or B3GNT3 | -
HMR_7339 | keratan sulfate I biosynthesis, precursor 4 + PAPS -> H+ + keratan sulfate I biosynthesis, precursor 5 + PAP | Golgi apparatus | 2.8.2.- | CHST5 or CHST4 or CHST2 or CHST6 | -
HMR_7340 | keratan sulfate I biosynthesis, precursor 5 + UDP-galactose -> H+ + keratan sulfate I biosynthesis, precursor 6 + UDP | Golgi apparatus | - | B4GALT1 or B4GALT2 or B4GALT5 or B4GALT3 | -
HMR_7341 | keratan sulfate I biosynthesis, precursor 6 + UDP-N-acetylglucosamine -> H+ + keratan sulfate I biosynthesis, precursor 7 + UDP | Golgi apparatus | - | B3GNT7 or B3GNT2 or B4GAT1 or QTGAL or B3GNT4 or B3GNT8 or B3GNT3 | -
HMR_7342 | keratan sulfate I biosynthesis, precursor 7 + PAPS -> H+ + keratan sulfate I biosynthesis, precursor 8 + PAP | Golgi apparatus | 2.8.2.- | CHST5 or CHST4 or CHST2 or CHST6 | -
HMR_7343 | keratan sulfate I biosynthesis, precursor 8 + UDP-galactose -> H+ + keratan sulfate I biosynthesis, precursor 9 + UDP | Golgi apparatus | - | B4GALT1 or B4GALT2 or B4GALT5 or B4GALT3 | -
HMR_7344 | keratan sulfate I biosynthesis, precursor 9 + UDP-N-acetylglucosamine -> H+ + keratan sulfate I biosynthesis, precursor 10 + UDP | Golgi apparatus | - | B3GNT7 or B3GNT2 or B4GAT1 or QTGAL or B3GNT4 or B3GNT8 or B3GNT3 | -
HMR_7345 | keratan sulfate I biosynthesis, precursor 10 + PAPS -> H+ + keratan sulfate I biosynthesis, precursor 11 + PAP | Golgi apparatus | 2.8.2.- | CHST5 or CHST4 or CHST2 or CHST6 | -
HMR_7346 | keratan sulfate I biosynthesis, precursor 11 + UDP-galactose -> H+ + keratan sulfate I biosynthesis, precursor 12 + UDP | Golgi apparatus | - | B4GALT1 or B4GALT2 or B4GALT5 or B4GALT3 | -
HMR_7347 | keratan sulfate I biosynthesis, precursor 12 + UDP-N-acetylglucosamine -> H+ + keratan sulfate I biosynthesis, precursor 13 + UDP | Golgi apparatus | - | B3GNT7 or B3GNT2 or B4GAT1 or QTGAL or B3GNT4 or B3GNT8 or B3GNT3 | -
HMR_7348 | keratan sulfate I biosynthesis, precursor 13 + PAPS -> H+ + keratan sulfate I biosynthesis, precursor 14 + PAP | Golgi apparatus | 2.8.2.- | CHST5 or CHST4 or CHST2 or CHST6 | -
HMR_7349 | keratan sulfate I biosynthesis, precursor 14 + UDP-galactose -> H+ + keratan sulfate I biosynthesis, precursor 15 + UDP | Golgi apparatus | - | B4GALT1 or B4GALT2 or B4GALT5 or B4GALT3 | -
HMR_7350 | keratan sulfate I biosynthesis, precursor 15 + UDP-N-acetylglucosamine -> H+ + keratan sulfate I biosynthesis, precursor 16 + UDP | Golgi apparatus | - | B3GNT7 or B3GNT2 or B4GAT1 or QTGAL or B3GNT4 or B3GNT8 or B3GNT3 | -
HMR_7351 | keratan sulfate I biosynthesis, precursor 16 + PAPS -> H+ + keratan sulfate I biosynthesis, precursor 17 + PAP | Golgi apparatus | 2.8.2.- | CHST5 or CHST4 or CHST2 or CHST6 | -
HMR_7352 | keratan sulfate I biosynthesis, precursor 17 + UDP-galactose -> H+ + keratan sulfate I biosynthesis, precursor 18 + UDP | Golgi apparatus | - | B4GALT1 or B4GALT2 or B4GALT5 or B4GALT3 | -
HMR_7353 | keratan sulfate I biosynthesis, precursor 18 + UDP-N-acetylglucosamine -> H+ + keratan sulfate I biosynthesis, precursor 19 + UDP | Golgi apparatus | - | B3GNT7 or B3GNT2 or B4GAT1 or QTGAL or B3GNT4 or B3GNT8 or B3GNT3 | -
HMR_7354 | keratan sulfate I biosynthesis, precursor 19 + PAPS -> H+ + keratan sulfate I biosynthesis, precursor 20 + PAP | Golgi apparatus | 2.8.2.- | CHST5 or CHST4 or CHST2 or CHST6 | -
HMR_7355 | keratan sulfate I biosynthesis, precursor 20 + UDP-galactose -> H+ + keratan sulfate I biosynthesis, precursor 21 + UDP | Golgi apparatus | - | B4GALT1 or B4GALT2 or B4GALT5 or B4GALT3 | -
HMR_7356 | keratan sulfate I biosynthesis, precursor 21 + UDP-N-acetylglucosamine -> H+ + keratan sulfate I biosynthesis, precursor 22 + UDP | Golgi apparatus | - | B3GNT7 or B3GNT2 or B4GAT1 or QTGAL or B3GNT4 or B3GNT8 or B3GNT3 | -
HMR_7357 | keratan sulfate I biosynthesis, precursor 22 + PAPS -> H+ + keratan sulfate I biosynthesis, precursor 23 + PAP | Golgi apparatus | 2.8.2.- | CHST5 or CHST4 or CHST2 or CHST6 | -
HMR_7358 | keratan sulfate I biosynthesis, precursor 23 + UDP-galactose -> H+ + keratan sulfate I biosynthesis, precursor 24 + UDP | Golgi apparatus | - | B4GALT1 or B4GALT2 or B4GALT5 or B4GALT3 | -
HMR_7359 | keratan sulfate I biosynthesis, precursor 24 + UDP-N-acetylglucosamine -> H+ + keratan sulfate I biosynthesis, precursor 25 + UDP | Golgi apparatus | - | B3GNT7 or B3GNT2 or B4GAT1 or QTGAL or B3GNT4 or B3GNT8 or B3GNT3 | -
HMR_7360 | keratan sulfate I biosynthesis, precursor 25 + PAPS -> H+ + keratan sulfate I biosynthesis, precursor 26 + PAP | Golgi apparatus | 2.8.2.- | CHST5 or CHST4 or CHST2 or CHST6 | -
HMR_7361 | keratan sulfate I biosynthesis, precursor 26 + UDP-galactose -> H+ + keratan sulfate I biosynthesis, precursor 27 + UDP | Golgi apparatus | - | B4GALT1 or B4GALT2 or B4GALT5 or B4GALT3 | -
HMR_7362 | keratan sulfate I biosynthesis, precursor 27 + UDP-N-acetylglucosamine -> H+ + keratan sulfate I biosynthesis, precursor 28 + UDP | Golgi apparatus | - | B3GNT7 or B3GNT2 or B4GAT1 or QTGAL or B3GNT4 or B3GNT8 or B3GNT3 | -
HMR_7363 | keratan sulfate I biosynthesis, precursor 28 + PAPS -> H+ + keratan sulfate I biosynthesis, precursor 29 + PAP | Golgi apparatus | 2.8.2.- | CHST5 or CHST4 or CHST2 or CHST6 | -
HMR_7364 | keratan sulfate I biosynthesis, precursor 29 + UDP-galactose -> H+ + keratan sulfate I biosynthesis, precursor 30 + UDP | Golgi apparatus | - | B4GALT1 or B4GALT2 or B4GALT5 or B4GALT3 | -
HMR_7365 | keratan sulfate I biosynthesis, precursor 30 + UDP-N-acetylglucosamine -> H+ + keratan sulfate I biosynthesis, precursor 31 + UDP | Golgi apparatus | - | B3GNT7 or B3GNT2 or B4GAT1 or QTGAL or B3GNT4 or B3GNT8 or B3GNT3 | -
HMR_7366 | keratan sulfate I biosynthesis, precursor 31 + PAPS -> H+ + keratan sulfate I biosynthesis, precursor 32 + PAP | Golgi apparatus | 2.8.2.- | CHST5 or CHST4 or CHST2 or CHST6 | -
HMR_7367 | keratan sulfate I biosynthesis, precursor 32 + UDP-galactose -> H+ + keratan sulfate I biosynthesis, precursor 33 + UDP | Golgi apparatus | - | B4GALT1 or B4GALT2 or B4GALT5 or B4GALT3 | -
HMR_7368 | keratan sulfate I biosynthesis, precursor 33 + UDP-N-acetylglucosamine -> H+ + keratan sulfate I biosynthesis, precursor 34 + UDP | Golgi apparatus | - | B3GNT7 or B3GNT2 or B4GAT1 or QTGAL or B3GNT4 or B3GNT8 or B3GNT3 | -
HMR_7369 | keratan sulfate I biosynthesis, precursor 34 + PAPS -> H+ + keratan sulfate I biosynthesis, precursor 35 + PAP | Golgi apparatus | 2.8.2.- | CHST5 or CHST4 or CHST2 or CHST6 | -
HMR_7370 | keratan sulfate I biosynthesis, precursor 35 + UDP-galactose -> H+ + keratan sulfate I biosynthesis, precursor 36 + UDP | Golgi apparatus | - | B4GALT1 or B4GALT2 or B4GALT5 or B4GALT3 | -
HMR_7371 | keratan sulfate I biosynthesis, precursor 36 + PAPS -> H+ + keratan sulfate I + PAP | Golgi apparatus | 2.8.2.17, 2.8.2.21 | CHST3 or CHST7 or CHST1 | -
HMR_7442 | CMP-N-acetylneuraminate + core 2 -> CMP + H+ + keratan sulfate II biosynthesis, precursor 1 | Golgi apparatus | 2.4.99.4 | ST3GAL1 or ST3GAL4 or ST3GAL2 | -
HMR_7443 | keratan sulfate II biosynthesis, precursor 1 + UDP-galactose -> H+ + keratan sulfate II biosynthesis, precursor 2 + UDP | Golgi apparatus | - | B4GALT1 or B4GALT2 or B4GALT5 or B4GALT3 | -
HMR_7444 | keratan sulfate II biosynthesis, precursor 2 + UDP-N-acetylglucosamine -> H+ + keratan sulfate II biosynthesis, precursor 3 + UDP | Golgi apparatus | - | B3GNT7 or B3GNT2 or B4GAT1 or QTGAL or B3GNT4 or B3GNT8 or B3GNT3 | -
HMR_7445 | keratan sulfate II biosynthesis, precursor 3 + UDP-galactose -> H+ + keratan sulfate II biosynthesis, precursor 4 + UDP | Golgi apparatus | - | B4GALT1 or B4GALT2 or B4GALT5 or B4GALT3 | -
HMR_7446 | keratan sulfate II biosynthesis, precursor 4 + UDP-N-acetylglucosamine -> H+ + keratan sulfate II biosynthesis, precursor 5 + UDP | Golgi apparatus | - | B3GNT7 or B3GNT2 or B4GAT1 or QTGAL or B3GNT4 or B3GNT8 or B3GNT3 | -
HMR_7447 | keratan sulfate II biosynthesis, precursor 5 + PAPS -> H+ + keratan sulfate II biosynthesis, precursor 6 + PAP | Golgi apparatus | 2.8.2.- | CHST5 or CHST4 or CHST2 or CHST6 | -
HMR_7448 | keratan sulfate II biosynthesis, precursor 6 + UDP-galactose -> H+ + keratan sulfate II biosynthesis, precursor 7 + UDP | Golgi apparatus | - | B4GALT1 or B4GALT2 or B4GALT5 or B4GALT3 | -
HMR_7449 | keratan sulfate II biosynthesis, precursor 7 + UDP-N-acetylglucosamine -> H+ + keratan sulfate II biosynthesis, precursor 8 + UDP | Golgi apparatus | - | B3GNT7 or B3GNT2 or B4GAT1 or QTGAL or B3GNT4 or B3GNT8 or B3GNT3 | -
HMR_7450 | keratan sulfate II biosynthesis, precursor 8 + PAPS -> H+ + keratan sulfate II biosynthesis, precursor 9 + PAP | Golgi apparatus | 2.8.2.- | CHST5 or CHST4 or CHST2 or CHST6 | -
HMR_7451 | keratan sulfate II biosynthesis, precursor 9 + UDP-galactose -> H+ + keratan sulfate II biosynthesis, precursor 10 + UDP | Golgi apparatus | - | B4GALT1 or B4GALT2 or B4GALT5 or B4GALT3 | -
HMR_7452 | keratan sulfate II biosynthesis, precursor 10 + PAPS -> H+ + keratan sulfate II (core 2-linked) + PAP | Golgi apparatus | 2.8.2.17, 2.8.2.21 | CHST3 or CHST7 or CHST1 | -
HMR_7471 | core 4 + 2 UDP-galactose -> 2 H+ + keratan sulfate II (core 4-linked), biosynthesis, precursor 1 + 2 UDP | Golgi apparatus | - | B4GALT1 or B4GALT2 or B4GALT5 or B4GALT3 | -
HMR_7472 | CMP-N-acetylneuraminate + keratan sulfate II (core 4-linked), biosynthesis, precursor 1 -> CMP + H+ + keratan sulfate II (core 4-linked), biosynthesis, precursor 2 | Golgi apparatus | 2.4.99.4 | ST3GAL1 or ST3GAL4 or ST3GAL2 | -
HMR_7473 | keratan sulfate II (core 4-linked), biosynthesis, precursor 2 + UDP-N-acetylglucosamine -> H+ + keratan sulfate II (core 4-linked), biosynthesis, precursor 3 + UDP | Golgi apparatus | - | B3GNT7 or B3GNT2 or B4GAT1 or QTGAL or B3GNT4 or B3GNT8 or B3GNT3 | -
HMR_7474 | keratan sulfate II (core 4-linked), biosynthesis, precursor 3 + UDP-galactose -> H+ + keratan sulfate II (core 4-linked), biosynthesis, precursor 4 + UDP | Golgi apparatus | - | B4GALT1 or B4GALT2 or B4GALT5 or B4GALT3 | -
HMR_7475 | keratan sulfate II (core 4-linked), biosynthesis, precursor 4 + UDP-N-acetylglucosamine -> H+ + keratan sulfate II (core 4-linked), biosynthesis, precursor 5 + UDP | Golgi apparatus | - | B3GNT7 or B3GNT2 or B4GAT1 or QTGAL or B3GNT4 or B3GNT8 or B3GNT3 | -
HMR_7476 | keratan sulfate II (core 4-linked), biosynthesis, precursor 5 + PAPS -> H+ + keratan sulfate II (core 4-linked), biosynthesis, precursor 6 + PAP | Golgi apparatus | 2.8.2.- | CHST5 or CHST4 or CHST2 or CHST6 | -
HMR_7477 | keratan sulfate II (core 4-linked), biosynthesis, precursor 6 + UDP-galactose -> H+ + keratan sulfate II (core 4-linked), biosynthesis, precursor 7 + UDP | Golgi apparatus | - | B4GALT1 or B4GALT2 or B4GALT5 or B4GALT3 | -
HMR_7478 | keratan sulfate II (core 4-linked), biosynthesis, precursor 7 + UDP-N-acetylglucosamine -> H+ + keratan sulfate II (core 4-linked), biosynthesis, precursor 8 + UDP | Golgi apparatus | - | B3GNT7 or B3GNT2 or B4GAT1 or QTGAL or B3GNT4 or B3GNT8 or B3GNT3 | -
HMR_7479 | keratan sulfate II (core 4-linked), biosynthesis, precursor 8 + PAPS -> H+ + keratan sulfate II (core 4-linked), biosynthesis, precursor 9 + PAP | Golgi apparatus | 2.8.2.- | CHST5 or CHST4 or CHST2 or CHST6 | -
HMR_7480 | keratan sulfate II (core 4-linked), biosynthesis, precursor 9 + UDP-galactose -> H+ + keratan sulfate II (core 4-linked), biosynthesis, precursor 10 + UDP | Golgi apparatus | - | B4GALT1 or B4GALT2 or B4GALT5 or B4GALT3 | -
HMR_7481 | keratan sulfate II (core 4-linked), biosynthesis, precursor 10 + PAPS -> H+ + keratan sulfate II (core 4-linked) + PAP | Golgi apparatus | 2.8.2.17, 2.8.2.21 | CHST3 or CHST7 or CHST1 | -

Genes: ST3GAL4, ST3GAL3, B3GNT7, B3GNT2, B4GAT1, QTGAL, B3GNT4, B3GNT8, B3GNT3, B4GALT1, B4GALT2, B4GALT5, B4GALT3, CHST5, CHST4, CHST2, CHST6, CHST3, CHST7, CHST1, ST3GAL1, ST3GAL2

Subsystem: Keratan sulfate biosynthesis